154288.73 (emmamglass/ProbioticsAndWomensHealth): Exchange and demand reactions
Organism: Turicibacter sanguinis
49 reactions.

Boundary reactions, extracellular, both ways: BIOT; Deoxyadenosine; L-Tryptophan; L-Tyrosine; L-Phenylalanine; Cl-; Ca2+; L-Valine; Tetrathionate; Citrulline; Nicotinamide; L-Histidine; Mg; L-Threonine; Folate; Fe2+; Phosphate; Co2+; L-Proline; PAN; Pyridoxol; Deoxycytidine; Thyminose; Riboflavin; L-Glutamate; Na+; Thiamin; Oxaloacetate; K+; Citrate; Mn2+; L-Leucine; L-Methionine; H+; Sulfite; H2O; methymenaquinol 7; L-Alanine; L-Arginine; L-Asparagine; L-Aspartate; L-Cysteine; L-Glutamine; Glycine; L-Isoleucine; L-Lysine; L-Serine; D-Glucose.
Boundary reactions, cytosol, leaves the system: Biomass.